2702.152 (emmamglass/Gardnerella_Pangenome): Glycolysis / Gluconeogenesis
Organism: Gardnerella vaginalis
20 reactions and 32 genes.
The model file names no subsystems; reactions are grouped by the subsystem or pathway that their identifiers have in BiGG, VMH, KEGG or MetaCyc, so a group may be only a fragment of its pathway.
Gene identifiers with a prefix, such as gvh:HMPREF9231_1168, appear to be sequence matches in KEGG and can belong to other species.

reaction | equation | compartment | EC | gene rule | PMID
Phosphoglucomutase | Glucose-1-phosphate <=> D-glucose-6-phosphate | cytosol | 5.4.2.2, 5.4.2.5 | gvh:HMPREF9231_1168 or stur:STURON_00823 | -
Glucose-6-Phosphate Isomerase | D-glucose-6-phosphate <=> beta-D-Glucose 6-phosphate | cytosol | 5.1.3.15, 5.3.1.9 | vei:Veis_4222 or gvh:HMPREF9231_0314 | -
Glucokinase | ATP + beta-D-Glucose <=> beta-D-Glucose 6-phosphate + ADP + H+ | cytosol | 2.7.1.1, 2.7.1.2 | art:Arth_0580 or gvh:HMPREF9231_0053 or pmo:Pmob_0855 or cazo:G3A45_06055 or gvg:HMPREF0421_20897 or tto:Thethe_01622 | -
Glucose-6-Phosphate Isomerase | beta-D-Glucose 6-phosphate <=> D-fructose-6-phosphate | cytosol | 5.3.1.9 | vei:Veis_4222 or gvh:HMPREF9231_0314 | -
3-PGK | 3-Phosphoglycerate + ATP <=> 1,3-Bisphospho-D-glycerate + ADP | cytosol | 2.7.2.3 | dsd:GD606_04755 or gvg:HMPREF0421_20767 | -
3-phosphoglyceraldehyde dehydrogenase | NAD + Phosphate + Glyceraldehyde3-phosphate <=> NADH + H+ + 1,3-Bisphospho-D-glycerate | cytosol | 1.2.1.12, 1.2.1.59 | gvg:HMPREF0421_21168 | -
(S)-Lactate:NAD+ oxidoreductase | L-Lactate + NAD <=> NADH + Pyruvate + H+ | cytosol | 1.1.1.27 | gvh:HMPREF9231_0845 or gvg:HMPREF0421_20527 | -
ATP:pyruvate 2-O-phosphotransferase | ADP + Phosphoenolpyruvate + H+ <=> ATP + Pyruvate | cytosol | 2.7.1.40 | gvg:HMPREF0421_20976 | -
pyruvate dehydrogenase E1 component alpha subunit | Pyruvate + TPP + H+ => CO2 + 2-Hydroxyethyl-ThPP | cytosol | 1.2.4.1, 2.2.1.6, 4.1.1.1 | gvh:HMPREF9231_0674 | -
2-Phospho-D-glycerate 2,3-phosphomutase | 3-Phosphoglycerate <=> 2-Phospho-D-glycerate | cytosol | 5.4.2.1, 5.4.2.11, 5.4.2.12 | gvg:HMPREF0421_20538 or bcho:BcFMB_06125 or ccz:CCALI_02366 or mib:UY43_C0001G0586 or serw:FY030_15480 or bths:CNY62_11350 | -
14-3-2-protein | 2-Phospho-D-glycerate <=> H2O + Phosphoenolpyruvate | cytosol | 4.2.1.11 | gvg:HMPREF0421_20718 | -
ALCOHOL-DEHYDROG-RXN | Ethanol + NAD <=> NADH + H+ + Acetaldehyde | cytosol | 1.1.1.1, 1.1.1.71 | gvg:HMPREF0421_21285 or gvg:HMPREF0421_20841 | -
Alpha-D-Glucose-1-Phosphate Phosphohydrolase | H2O + Glucose-1-phosphate => Phosphate + ALPHA-D-GLUCOSE | cytosol | 3.1.3.10 | gvh:HMPREF9231_1023 | -
ATP:alpha-D-glucose 6-phosphotransferase | ATP + ALPHA-D-GLUCOSE <=> 6-O-phosphonato-alpha-D-glucopyranose + ADP + H+ | cytosol | 2.7.1.1, 2.7.1.2 | art:Arth_0580 or gvh:HMPREF9231_0053 or pmo:Pmob_0855 or cazo:G3A45_06055 or gvg:HMPREF0421_20897 or tto:Thethe_01622 | -
RXN-6182 | 6-O-phosphonato-alpha-D-glucopyranose <=> 6-O-phosphonato-beta-D-fructofuranose | cytosol | 5.3.1.9 | vei:Veis_4222 or gvh:HMPREF9231_0314 | -
Polyphosphate:D-glucose 6-phosphotransferase | ALPHA-D-GLUCOSE => 6-O-phosphonato-alpha-D-glucopyranose | cytosol | 2.7.1.63 | gvg:HMPREF0421_20797 | -
1,6-Diphosphofructose aldolase | 1,6-di-O-phosphonato-beta-D-fructofuranose <=> Glycerone-phosphate + Glyceraldehyde3-phosphate | cytosol | 4.1.2.13 | gvg:HMPREF0421_20056 | -
Triosephosphate Isomerase | Glyceraldehyde3-phosphate <=> Glycerone-phosphate | cytosol | 5.3.1.1 | tgy:X802_05030 or gvg:HMPREF0421_20768 | -
Aldose 1-epimerase | D-Glucose <=> beta-D-Glucose | cytosol | 5.1.3.3 | gvg:HMPREF0421_21170 | -
Polyphosphate:D-glucose 6-phosphotransferase | beta-D-Glucose => beta-D-Glucose 6-phosphate | cytosol | 2.7.1.63 | gvg:HMPREF0421_20797 | -